# Metabolic pathways - Sodalis glossinidius (part 4 of 6)
KEGG pathway sgl01100
Organism: Sodalis glossinidius (Prokaryotes > Bacteria > Enterobacteria > Sodalis)
The steps and any description are KEGG's general ones. This genome's genes are matched to them by orthology.

[C5 isoprenoid biosynthesis, non-mevalonate pathway (module M00096, partly present)]
(6) 2-C-Methyl-D-erythritol 2,4-cyclodiphosphate <=> 1-Hydroxy-2-methyl-2-butenyl 4-diphosphate. 2-C-Methyl-D-erythritol 2,4-cyclodiphosphate + 2 Reduced ferredoxin <=> 1-Hydroxy-2-methyl-2-butenyl 4-diphosphate + H2O + 2 Oxidized ferredoxin (R08689, EC 1.17.7.1). Catalysed by (E)-4-hydroxy-3-methylbut-2-enyl-diphosphate synthase: SG1760. Alternatively: 1-Hydroxy-2-methyl-2-butenyl 4-diphosphate + H2O + Oxidized flavodoxin <=> 2-C-Methyl-D-erythritol 2,4-cyclodiphosphate + Reduced flavodoxin (R10859, EC 1.17.7.3). Catalysed by (E)-4-hydroxy-3-methylbut-2-enyl-diphosphate synthase: SG1760.
(7) 1-Hydroxy-2-methyl-2-butenyl 4-diphosphate <=> Isopentenyl diphosphate. 1-Hydroxy-2-methyl-2-butenyl 4-diphosphate + 2 Reduced ferredoxin + 2 H+ <=> Isopentenyl diphosphate + 2 Oxidized ferredoxin + H2O (R05884, EC 1.17.7.4). Catalysed by 4-hydroxy-3-methylbut-2-en-1-yl diphosphate reductase: SG0417.
(8) Isopentenyl diphosphate <=> Dimethylallyl diphosphate. Reaction R01123. No gene is listed for this step.

[Ubiquinone biosynthesis, O2-independent, prokaryotes, chorismate (+ polyprenyl-PP) => ubiquinol (module M00989, partly present)]
(1) Chorismate <=> 4-Hydroxybenzoate. Reaction R01302 (SG2144), as in step 1 of module M00117.
(2) 4-Hydroxybenzoate + all-trans-Polyprenyl diphosphate <=> 4-Hydroxy-3-polyprenylbenzoate. Reaction R05000 (SG2143), as in step 2 of module M00117.
(3) 4-Hydroxy-3-polyprenylbenzoate <=> 2-Polyprenylphenol. Reaction R04985 (SG0116, SG1612), as in step 3 of module M00117.
(4) 2-Polyprenylphenol <=> 2-Polyprenyl-6-hydroxyphenol. 2-Polyprenylphenol + Prephenate + Acceptor <=> 2-Polyprenyl-6-hydroxyphenol + Phenylpyruvate + CO2 + Reduced acceptor (R13439, EC 1.97.1.15). Catalysed by 2-(all-trans-polyprenyl)phenol 6-hydroxylase (prephenate) UbiU: SG0384.
(5) 2-Polyprenyl-6-hydroxyphenol <=> 2-Polyprenyl-6-methoxyphenol. Reaction R08769 (SG1583), as in step 5 of module M00117.
(6) 2-Polyprenyl-6-methoxyphenol <=> 2-Methoxy-6-all-trans-polyprenyl-1,4-benzoquinol. 2-Polyprenyl-6-methoxyphenol + Prephenate + Acceptor <=> 2-Methoxy-6-all-trans-polyprenyl-1,4-benzoquinol + Phenylpyruvate + CO2 + Reduced acceptor (R13440, EC 1.97.1.15). Catalysed by 2-(all-trans-polyprenyl)phenol 6-hydroxylase (prephenate) UbiU: SG0384.
(7) 2-Methoxy-6-all-trans-polyprenyl-1,4-benzoquinol <=> 5-Methoxy-2-methyl-3-(all-trans-polyprenyl)benzene-1,4-diol. Reaction R09737 (SG0109), as in step 7 of module M00117.
(8) 5-Methoxy-2-methyl-3-(all-trans-polyprenyl)benzene-1,4-diol <=> 3-Demethylubiquinol. 5-Methoxy-2-methyl-3-(all-trans-polyprenyl)benzene-1,4-diol + Prephenate + Acceptor <=> 3-Demethylubiquinol + Phenylpyruvate + CO2 + Reduced acceptor (R13441, EC 1.97.1.15). Catalysed by 2-(all-trans-polyprenyl)phenol 6-hydroxylase (prephenate) UbiU: SG0384.
(9) 3-Demethylubiquinol <=> Ubiquinol. Reaction R12657 (SG1583), as in step 9 of module M00117.

[Methionine salvage pathway (module M00034, partly present)]
(1) L-Methionine <=> S-Adenosyl-L-methionine. Orthophosphate + Diphosphate + S-Adenosyl-L-methionine <=> ATP + L-Methionine + H2O (R00177, EC 2.5.1.6). Catalysed by S-adenosylmethionine synthetase: SG2019.
(2) S-Adenosyl-L-methionine <=> S-Adenosylmethioninamine. Reaction R00178 (SG0478), as in step 3 of module M00133.
(3) S-Adenosylmethioninamine <=> 5'-Methylthioadenosine. Reaction R01920 (SG0479), as in step 4 of module M00133.
(4) 5'-Methylthioadenosine <=> 5-Methylthio-D-ribose. 5'-Methylthioadenosine + H2O <=> Adenine + 5-Methylthio-D-ribose (R01401, EC 3.2.2.9). Catalysed by adenosylhomocysteine nucleosidase: SG0503.
(5) 5-Methylthio-D-ribose <=> S-Methyl-5-thio-D-ribose 1-phosphate. Reaction R04143. No gene is listed for this step.
(6) S-Methyl-5-thio-D-ribose 1-phosphate <=> S-Methyl-5-thio-D-ribulose 1-phosphate. Reaction R04420. No gene is listed for this step.
(7) S-Methyl-5-thio-D-ribulose 1-phosphate <=> 2,3-Diketo-5-methylthiopentyl-1-phosphate. S-Methyl-5-thio-D-ribulose 1-phosphate <=> 2,3-Diketo-5-methylthiopentyl-1-phosphate + H2O (R07392, EC 4.2.1.109). Catalysed by methylthioribulose-1-phosphate dehydratase: SG0272.
(8) 2,3-Diketo-5-methylthiopentyl-1-phosphate <=> 2-Hydroxy-3-keto-5-methylthiopentenyl-1-phosphate. Reaction R07393. No gene is listed for this step.
(9) 2-Hydroxy-3-keto-5-methylthiopentenyl-1-phosphate <=> 1,2-Dihydroxy-5-(methylthio)pent-1-en-3-one. Reaction R07394. No gene is listed for this step.
(10) 1,2-Dihydroxy-5-(methylthio)pent-1-en-3-one <=> 4-Methylthio-2-oxobutanoic acid. 1,2-Dihydroxy-5-(methylthio)pent-1-en-3-one + Oxygen <=> 4-Methylthio-2-oxobutanoic acid + Formate (R07364, EC 1.13.11.54). Catalysed by 1,2-dihydroxy-3-keto-5-methylthiopentene dioxygenase: SG0273.
(11) 4-Methylthio-2-oxobutanoic acid <=> L-Methionine. 4-Methylthio-2-oxobutanoic acid + L-Glutamate <=> L-Methionine + 2-Oxoglutarate (R07396, EC 2.6.1.57). Catalysed by aromatic-amino-acid transaminase: SG2131.

[Pyridoxal phosphate biosynthesis, erythrose-4P => pyridoxal-P (module M00124, partly present)]
(1) D-Erythrose 4-phosphate <=> 4-Phospho-D-erythronate. Reaction R01825. No gene is listed for this step.
(2) 4-Phospho-D-erythronate <=> 2-Oxo-3-hydroxy-4-phosphobutanoate. 4-Phospho-D-erythronate + NAD+ <=> 2-Oxo-3-hydroxy-4-phosphobutanoate + NADH + H+ (R04210, EC 1.1.1.290). Catalysed by erythronate-4-phosphate dehydrogenase: SG1621.
(3) 2-Oxo-3-hydroxy-4-phosphobutanoate <=> O-Phospho-4-hydroxy-L-threonine. O-Phospho-4-hydroxy-L-threonine + 2-Oxoglutarate <=> 2-Oxo-3-hydroxy-4-phosphobutanoate + L-Glutamate (R05085, EC 2.6.1.52). Catalysed by phosphoserine aminotransferase: SG0990.
(4) O-Phospho-4-hydroxy-L-threonine <=> 2-Amino-3-oxo-4-phosphonooxybutyrate. O-Phospho-4-hydroxy-L-threonine + NAD+ <=> 2-Amino-3-oxo-4-phosphonooxybutyrate + NADH + H+ (R05681, EC 1.1.1.262). Catalysed by 4-hydroxythreonine-4-phosphate dehydrogenase: SG0425.
(5) 2-Amino-3-oxo-4-phosphonooxybutyrate <=> 3-Amino-2-oxopropyl phosphate. 2-Amino-3-oxo-4-phosphonooxybutyrate <=> 3-Amino-2-oxopropyl phosphate + CO2 (R07406, EC 1.1.1.262). Catalysed by 4-hydroxythreonine-4-phosphate dehydrogenase: SG0425.
(6) 3-Amino-2-oxopropyl phosphate <=> Pyridoxine phosphate. 3-Amino-2-oxopropyl phosphate + 1-Deoxy-D-xylulose 5-phosphate <=> Pyridoxine phosphate + Orthophosphate + 2 H2O (R05838, EC 2.6.99.2). Catalysed by pyridoxine 5-phosphate synthase: SG1784.
(7) Pyridoxine phosphate <=> Pyridoxal phosphate. Pyridoxine phosphate + Oxygen <=> Hydrogen peroxide + Pyridoxal phosphate (R00278, EC 1.4.3.5). Catalysed by pyridoxamine 5'-phosphate oxidase: SG1447.

[Ornithine-ammonia cycle (module M00978, partly present)]
(1) Ammonia <=> L-Glutamine. ATP + L-Glutamate + Ammonia <=> ADP + Orthophosphate + L-Glutamine (R00253, EC 6.3.1.2). Catalysed by glutamine synthetase: SG1902, SG2230.
(2) L-Glutamine <=> Carbamoyl phosphate. Reaction R00575 (SG0420, SG0419), as in step 1 of module M00051.
(3) Carbamoyl phosphate <=> L-Citrulline. Carbamoyl phosphate + L-Ornithine <=> Orthophosphate + L-Citrulline (R01398, EC 2.1.3.3). Catalysed by ornithine carbamoyltransferase: SG2113.
(4) L-Citrulline <=> N-(L-Arginino)succinate. Reaction R01954. No gene is listed for this step.
(5) N-(L-Arginino)succinate <=> L-Arginine. N-(L-Arginino)succinate <=> Fumarate + L-Arginine (R01086, EC 4.3.2.1). Catalysed by argininosuccinate lyase: SG2159.
(6) L-Arginine <=> CO2 + Ammonia. Reaction R13308. No gene is listed for this step.

[Glucuronate degradation, glucuronate => pyruvate + glyceraldehyde-3P (module M00061, partly present)]
(1) D-Glucuronate <=> D-Fructuronate. Reaction R01482. No gene is listed for this step.
(2) D-Fructuronate <=> D-Mannonate. D-Mannonate + NAD+ <=> D-Fructuronate + NADH + H+ (R02454, EC 1.1.1.57). Catalysed by fructuronate reductase: SG1837.
(3) D-Mannonate <=> 2-Dehydro-3-deoxy-D-gluconate. D-Mannonate <=> 2-Dehydro-3-deoxy-D-gluconate + H2O (R05606, EC 4.2.1.8). Catalysed by mannonate dehydratase: SG1838.
(4) 2-Dehydro-3-deoxy-D-gluconate <=> 2-Dehydro-3-deoxy-6-phospho-D-gluconate. ATP + 2-Dehydro-3-deoxy-D-gluconate <=> ADP + 2-Dehydro-3-deoxy-6-phospho-D-gluconate (R01541, EC 2.7.1.45). Catalysed by 2-dehydro-3-deoxygluconokinase: SG0067.
(5) 2-Dehydro-3-deoxy-6-phospho-D-gluconate <=> Pyruvate + D-Glyceraldehyde 3-phosphate. Reaction R05605. No gene is listed for this step.

[C1-unit interconversion, prokaryotes (module M00140, partly present)]
(1) Tetrahydrofolate <=> 5,10-Methylenetetrahydrofolate. 5,10-Methylenetetrahydrofolate + Glycine + H2O <=> Tetrahydrofolate + L-Serine (R00945, EC 2.1.2.1). Catalysed by glycine hydroxymethyltransferase: SG1775.
(2) 5,10-Methylenetetrahydrofolate <=> 5,10-Methenyltetrahydrofolate. 5,10-Methylenetetrahydrofolate + NADP+ <=> 5,10-Methenyltetrahydrofolate + NADPH (R01220, EC 1.5.1.5). Catalysed by methylenetetrahydrofolate dehydrogenase (NADP+) / methenyltetrahydrofolate cyclohydrolase: SG0706.
(3) 5,10-Methenyltetrahydrofolate <=> 10-Formyltetrahydrofolate. 5,10-Methenyltetrahydrofolate + H2O <=> 10-Formyltetrahydrofolate + H+ (R01655, EC 3.5.4.9). Catalysed by methylenetetrahydrofolate dehydrogenase (NADP+) / methenyltetrahydrofolate cyclohydrolase: SG0706.
(4) 10-Formyltetrahydrofolate <=> Tetrahydrofolate. Reaction R00943. No gene is listed for this step.

[Isoleucine biosynthesis, pyruvate => 2-oxobutanoate (module M00535, partly present)]
(1) Pyruvate <=> (R)-2-Methylmalate. Reaction R07399. No gene is listed for this step.
(2) (R)-2-Methylmalate <=> 2-Methylmaleate. (R)-2-Methylmalate <=> 2-Methylmaleate + H2O (R03896, EC 4.2.1.35). Catalysed by 3-isopropylmalate/(R)-2-methylmalate dehydratase large subunit: SG0435; 3-isopropylmalate/(R)-2-methylmalate dehydratase small subunit: leuD.
(3) 2-Methylmaleate <=> D-erythro-3-Methylmalate. 2-Methylmaleate + H2O <=> D-erythro-3-Methylmalate (R03898, EC 4.2.1.35). Catalysed by 3-isopropylmalate/(R)-2-methylmalate dehydratase large subunit: SG0435; 3-isopropylmalate/(R)-2-methylmalate dehydratase small subunit: leuD.
(4) D-erythro-3-Methylmalate <=> 2-Oxobutanoate. 2-Oxobutanoate + CO2 + NADH + H+ <=> D-erythro-3-Methylmalate + NAD+ (R00994, EC 1.1.1.85). Catalysed by 3-isopropylmalate dehydrogenase: 3-isopropylmalate dehydrogenase.

[Cysteine biosynthesis, methionine => cysteine (module M00609, partly present)]
(1) L-Methionine <=> S-Adenosyl-L-methionine. Reaction R00177 (SG2019), as in step 1 of module M00034.
(2) S-Adenosyl-L-methionine <=> S-Adenosyl-L-homocysteine. Reaction R10404. No gene is listed for this step.
(3) S-Adenosyl-L-homocysteine <=> S-Ribosyl-L-homocysteine. S-Adenosyl-L-homocysteine + H2O <=> S-Ribosyl-L-homocysteine + Adenine (R00194, EC 3.2.2.9). Catalysed by adenosylhomocysteine nucleosidase: SG0503.
(4) S-Ribosyl-L-homocysteine <=> L-Homocysteine. S-Ribosyl-L-homocysteine <=> (S)-4,5-Dihydroxypentane-2,3-dione + L-Homocysteine (R01291, EC 4.4.1.21). Catalysed by S-ribosylhomocysteine lyase: SG0542.
(5) L-Homocysteine <=> L-Cystathionine. Reaction R10305. No gene is listed for this step.
(6) L-Cystathionine <=> L-Cysteine. Reaction R01001. No gene is listed for this step.

[C10-C20 isoprenoid biosynthesis, bacteria (module M00364, partly present)]
(1) Dimethylallyl diphosphate + Isopentenyl diphosphate <=> Geranyl diphosphate. Dimethylallyl diphosphate + Isopentenyl diphosphate <=> Diphosphate + Geranyl diphosphate (R01658, EC 2.5.1.1). Catalysed by farnesyl diphosphate synthase: SG0657.
(2) Geranyl diphosphate + Isopentenyl diphosphate <=> trans,trans-Farnesyl diphosphate. Geranyl diphosphate + Isopentenyl diphosphate <=> Diphosphate + trans,trans-Farnesyl diphosphate (R02003, EC 2.5.1.10). Catalysed by farnesyl diphosphate synthase: SG0657.
(3) trans,trans-Farnesyl diphosphate + Isopentenyl diphosphate <=> Geranylgeranyl diphosphate. Reaction R02061. No gene is listed for this step.

[UDP-Glc biosynthesis, Glc => UDP-Glc (module M00549, partly present)]
(1) alpha-D-Glucose <=> alpha-D-Glucose 6-phosphate. Reaction R01786 or R02189. No gene is listed for this step.
(2) alpha-D-Glucose 6-phosphate <=> D-Glucose 1-phosphate. D-Glucose 1-phosphate <=> alpha-D-Glucose 6-phosphate (R00959, EC 5.4.2.2). Catalysed by phosphoglucomutase: SG0866.
(3) D-Glucose 1-phosphate <=> UDP-glucose. UTP + D-Glucose 1-phosphate <=> Diphosphate + UDP-glucose (R00289, EC 2.7.7.9). Catalysed by UTP--glucose-1-phosphate uridylyltransferase: SG1113, SG1367.

[Guanine ribonucleotide degradation, GMP => Urate (module M00959, partly present)]
(1) GMP <=> Guanosine. GMP + H2O <=> Guanosine + Orthophosphate (R01227, EC 3.1.3.5, 3.1.3.-). Catalysed by 5'/3'-nucleotidase: SG0528; GMP/IMP 5'-nucleotidase: SG2314.
(2) Guanosine <=> Guanine. Reaction R02147. No gene is listed for this step.
(3) Guanine <=> Xanthine. Guanine + H2O <=> Xanthine + Ammonia (R01676, EC 3.5.4.3). Catalysed by guanine deaminase: SG1471.
(4) Xanthine <=> Urate. Reaction R02103 or R02107. No gene is listed for this step.

[GDP-DDmanHep biosynthesis, sedoheptulose-7P => GDP-DDmanHep (module M01028, partly present)]
(1) Sedoheptulose 7-phosphate <=> D-glycero-alpha-D-manno-Heptose 7-phosphate (R09769, EC 5.3.1.28). Catalysed by D-sedoheptulose 7-phosphate isomerase: SG0595.
(2) D-glycero-alpha-D-manno-Heptose 7-phosphate <=> D-glycero-alpha-D-manno-Heptose 1,7-bisphosphate. Reaction R09770. No gene is listed for this step.
(3) D-glycero-alpha-D-manno-Heptose 1,7-bisphosphate <=> D-glycero-alpha-D-manno-Heptose 1-phosphate. D-glycero-alpha-D-manno-Heptose 1,7-bisphosphate + H2O <=> D-glycero-alpha-D-manno-Heptose 1-phosphate + Orthophosphate (R09771, EC 3.1.3.83). Catalysed by D-glycero-D-manno-heptose 1,7-bisphosphate phosphatase: SG1914.
(4) D-glycero-alpha-D-manno-Heptose 1-phosphate <=> GDP-D-glycero-alpha-D-manno-heptose. Reaction R09772. No gene is listed for this step.

[Further reactions]
  3-Oxopropanoate <=> 3-Hydroxypropanoate. 3-Hydroxypropanoate + NADP+ <=> 3-Oxopropanoate + NADPH + H+ (R09289, EC 1.1.1.-). Catalysed by 3-hydroxy acid dehydrogenase / malonic semialdehyde reductase: SG1470.
  Acetaldehyde <=> Acetyl-CoA. Acetaldehyde + CoA + NAD+ <=> Acetyl-CoA + NADH + H+ (R00228, EC 1.2.1.10). Catalysed by acetaldehyde dehydrogenase / alcohol dehydrogenase: SG1372.
  Pyruvate <=> Phosphoenolpyruvate. ATP + Pyruvate + H2O <=> AMP + Phosphoenolpyruvate + Orthophosphate (R00199, EC 2.7.9.2). Catalysed by pyruvate, water dikinase: SG1429.
  2-Oxoglutarate <=> L-Glutamate. L-Glutamate + NADP+ + H2O <=> 2-Oxoglutarate + Ammonia + NADPH + H+ (R00248, EC 1.4.1.3). Catalysed by glutamate dehydrogenase (NAD(P)+): SG0175.
  D-Erythrose 4-phosphate + Glycerone phosphate <=> Sedoheptulose 1,7-bisphosphate. Sedoheptulose 1,7-bisphosphate <=> Glycerone phosphate + D-Erythrose 4-phosphate (R01829, EC 4.1.2.13). Catalysed by fructose-bisphosphate aldolase, class II: SG2014.
  trans-Anhydromevalonate 5-phosphate <=> Isopentenyl phosphate. trans-Anhydromevalonate 5-phosphate <=> Isopentenyl phosphate + CO2 (R12895, EC 4.1.1.126). Catalysed by flavin prenyltransferase: SG1612.
  5-Oxopentanoate <=> Glutarate. 5-Oxopentanoate + NAD+ + H2O <=> Glutarate + NADH + H+ (R02401, EC 1.2.1.20). Catalysed by succinate-semialdehyde dehydrogenase / glutarate-semialdehyde dehydrogenase: SG0164.
  Uridine <=> alpha-D-Ribose 1-phosphate. Uridine + Orthophosphate <=> Uracil + alpha-D-Ribose 1-phosphate (R01876, EC 2.4.2.3). Catalysed by uridine phosphorylase: SG0107.
  D-Ribulose 1-phosphate <=> Glycerone phosphate. D-Ribulose 1-phosphate <=> Glycerone phosphate + Glycolaldehyde (R12696, EC 4.1.2.17). Catalysed by L-fuculose-phosphate aldolase: SG0183.
  Adenylyl-[sulfur-carrier protein] <=> Thiocarboxy-[sulfur-carrier protein]. [Enzyme]-S-sulfanylcysteine + Adenylyl-[sulfur-carrier protein] + Reduced acceptor <=> AMP + Thiocarboxy-[sulfur-carrier protein] + [Enzyme]-cysteine + Acceptor (R07461, EC 2.8.1.4). Catalysed by tRNA uracil 4-sulfurtransferase: SG0659.
  L-Tyrosine <=> Iminoglycine. L-Tyrosine + S-Adenosyl-L-methionine + Reduced acceptor <=> Iminoglycine + 4-Cresol + 5'-Deoxyadenosine + L-Methionine + Acceptor (R10246, EC 4.1.99.19). Catalysed by 2-iminoacetate synthase: SG0136.
  Thiamin monophosphate <=> Thiamin diphosphate. ATP + Thiamin monophosphate <=> ADP + Thiamin diphosphate (R00617, EC 2.7.4.16). Catalysed by thiamine-monophosphate kinase: SG0654.
  Demethylmenaquinol <=> Menaquinol. Demethylmenaquinol + S-Adenosyl-L-methionine <=> Menaquinol + S-Adenosyl-L-homocysteine (R09736, EC 2.1.1.163). Catalysed by demethylmenaquinone methyltransferase / 2-methoxy-6-polyprenyl-1,4-benzoquinol methylase: SG0109.
  Xylitol <=> D-Xylulose. Xylitol + NAD+ <=> D-Xylulose + NADH + H+ (R01896, EC 1.1.1.9). Catalysed by D-xylulose reductase: SG0610.
  D-Xylulose <=> D-Xylulose 5-phosphate. ATP + D-Xylulose <=> ADP + D-Xylulose 5-phosphate (R01639, EC 2.7.1.17). Catalysed by xylulokinase: SG0611.
  Coproporphyrin III <=> Fe-coproporphyrin III. Fe-coproporphyrin III + 2 H+ <=> Coproporphyrin III + Fe2+ (R11329, EC 4.99.1.9). Catalysed by protoporphyrin/coproporphyrin ferrochelatase: SG0694.
  (Z)-But-2-ene-1,2,3-tricarboxylate <=> (2S,3R)-3-Hydroxybutane-1,2,3-tricarboxylate. (2S,3R)-3-Hydroxybutane-1,2,3-tricarboxylate <=> (Z)-But-2-ene-1,2,3-tricarboxylate + H2O (R04425, EC 4.2.1.99). Catalysed by aconitate hydratase 2 / 2-methylisocitrate dehydratase: SG0477.
  L-Leucine <=> 4-Methyl-2-oxopentanoate. L-Leucine + 2-Oxoglutarate <=> 4-Methyl-2-oxopentanoate + L-Glutamate (R01090, EC 2.6.1.42). Catalysed by branched-chain amino acid aminotransferase: SG2395.
  Oxaloacetate <=> L-Aspartate. L-Aspartate + 2-Oxoglutarate <=> Oxaloacetate + L-Glutamate (R00355, EC 2.6.1.1). Catalysed by aspartate aminotransferase: SG1006.
  Pyruvate <=> L-Alanine. L-Alanine + 2-Oxoglutarate <=> Pyruvate + L-Glutamate (R00258, EC 2.6.1.2). Catalysed by alanine-synthesizing transaminase: SG1602.
  N-Acetyl-L-glutamate <=> N-Acetyl-L-glutamate 5-phosphate. ATP + N-Acetyl-L-glutamate <=> ADP + N-Acetyl-L-glutamate 5-phosphate (R02649, EC 2.7.2.8). Catalysed by acetylglutamate kinase: SG2160.
  N-Acetyl-L-citrulline <=> L-Citrulline. N-Acetyl-L-citrulline + H2O <=> Acetate + L-Citrulline (R09107, EC 3.5.1.16). Catalysed by acetylornithine deacetylase: SG2161.
  Anthraniloyl-CoA <=> 2-Methylquinolin-4-ol. Anthraniloyl-CoA + 2 Malonyl-CoA <=> 2-Methylquinolin-4-ol + 3 CO2 + 3 CoA (R12049, EC 2.3.1.-). Catalysed by acyl carrier protein: SG1061.
  Indoleglycerol phosphate <=> Indole. Indoleglycerol phosphate <=> Indole + D-Glyceraldehyde 3-phosphate (R02340, EC 4.2.1.20). Catalysed by tryptophan synthase alpha chain: SG1397; tryptophan synthase beta chain: SG1398.
  Acetate <=> Acetyl-CoA. ATP + Acetate + CoA <=> AMP + Diphosphate + Acetyl-CoA (R00235, EC 6.2.1.1). Catalysed by acetyl-CoA synthetase: SG2122.
  5,10-Methylenetetrahydrofolate <=> 5-Methyltetrahydrofolate. 5-Methyltetrahydrofolate + NAD+ <=> 5,10-Methylenetetrahydrofolate + NADH + H+ (R07168, EC 1.5.1.54). Catalysed by methylenetetrahydrofolate reductase (NADH): SG2162.
  2-[(2-Aminoethylcarbamoyl)methyl]-2-hydroxybutanedioate <=> 2-[(L-Alanin-3-ylcarbamoyl)methyl]-3-(2-aminoethylcarbamoyl)-2-hydroxypropanoate. ATP + 2-[(2-Aminoethylcarbamoyl)methyl]-2-hydroxybutanedioate + L-2,3-Diaminopropanoate <=> AMP + Diphosphate + 2-[(L-Alanin-3-ylcarbamoyl)methyl]-3-(2-aminoethylcarbamoyl)-2-hydroxypropanoate (R12311, EC 6.3.2.55). Catalysed by 2-[(L-alanin-3-ylcarbamoyl)methyl]-3-(2-aminoethylcarbamoyl)-2-hydroxypropanoate/diaminobutyryl-citryl-ethanolamine synthase: SGP1_0041.
  2-[(L-Alanin-3-ylcarbamoyl)methyl]-3-(2-aminoethylcarbamoyl)-2-hydroxypropanoate <=> Staphyloferrin B. ATP + 2-[(L-Alanin-3-ylcarbamoyl)methyl]-3-(2-aminoethylcarbamoyl)-2-hydroxypropanoate + 2-Oxoglutarate <=> AMP + Diphosphate + Staphyloferrin B (R12312, EC 6.3.2.56). Catalysed by staphyloferrin B/achromobactin synthase: SGP1_0039.
  IMP <=> Inosine. IMP + H2O <=> Inosine + Orthophosphate (R01126, EC 3.1.3.5, 3.1.3.-). Catalysed by 5'/3'-nucleotidase: SG0528; GMP/IMP 5'-nucleotidase: SG2314.
  AMP <=> Adenosine. AMP + H2O <=> Adenosine + Orthophosphate (R00183, EC 3.1.3.5). Catalysed by 5'/3'-nucleotidase: SG0528.
  Thiamin monophosphate <=> Thiamine. Thiamin monophosphate + H2O <=> Thiamine + Orthophosphate (R02135, EC 3.1.3.100). Catalysed by ribosome biogenesis GTPase / thiamine phosphate phosphatase: SG0313.
  (S)-Allantoin <=> Allantoate. (S)-Allantoin + H2O <=> Allantoate (R02425, EC 3.5.2.5). Catalysed by allantoinase: SG0593.
  L-Threonine <=> 2-Oxobutanoate. L-Threonine <=> 2-Oxobutanoate + Ammonia (R00996, EC 4.3.1.19). Catalysed by threonine dehydratase: threonine dehydratase (SG2393).
  7,8-Dihydroneopterin 3'-triphosphate <=> 6-Pyruvoyltetrahydropterin. 7,8-Dihydroneopterin 3'-triphosphate <=> 6-Pyruvoyltetrahydropterin + Triphosphate (R04286, EC 4.2.3.12). Catalysed by 6-pyruvoyltetrahydropterin/6-carboxytetrahydropterin synthase: SG0515.
  N-Acetylornithine <=> L-Ornithine. N-Acetylornithine + H2O <=> Acetate + L-Ornithine (R00669, EC 3.5.1.16). Catalysed by acetylornithine deacetylase: SG2161.
  L-Aspartate 4-semialdehyde <=> L-2,4-Diaminobutanoate. L-Glutamate + L-Aspartate 4-semialdehyde <=> 2-Oxoglutarate + L-2,4-Diaminobutanoate (R06977, EC 2.6.1.76). Catalysed by diaminobutyrate-2-oxoglutarate transaminase: SGP1_0046.
  O-Phospho-L-homoserine <=> L-Threonine. O-Phospho-L-homoserine + H2O <=> L-Threonine + Orthophosphate (R01466, EC 4.2.3.1). Catalysed by threonine synthase: SG0406.
  Reduced FMN <=> FMN. Reduced FMN + NAD+ <=> FMN + NADH + H+ (R05705, EC 1.5.1.41). Catalysed by NAD(P)H-flavin reductase: SG0117.
  Ascorbate <=> L-Ascorbate 6-phosphate. Protein N(pi)-phospho-L-histidine + Ascorbate <=> Protein histidine + L-Ascorbate 6-phosphate (R07671, EC 2.7.1.194). Catalysed by ascorbate PTS system EIIA or EIIAB component: PTS system IIA component (SG2041); ascorbate PTS system EIIB component: PTS system IIB component (SG2042).
  L-Ribulose 5-phosphate <=> D-Xylulose 5-phosphate (R05850, EC 5.1.3.4). Catalysed by L-ribulose-5-phosphate 4-epimerase: SG1415.
  (8S)-3',8-Cyclo-7,8-dihydroguanosine 5'-triphosphate <=> Precursor Z. (8S)-3',8-Cyclo-7,8-dihydroguanosine 5'-triphosphate + H2O <=> Precursor Z + Diphosphate (R11372, EC 4.6.1.17). Catalysed by cyclic pyranopterin monophosphate synthase: SG0909.
  Adenylated molybdopterin <=> Molybdoenzyme molybdenum cofactor. Adenylated molybdopterin + Molybdate <=> Molybdoenzyme molybdenum cofactor + AMP + H2O (R09735, EC 2.10.1.1). Catalysed by molybdopterin molybdotransferase: SG0920.
  L-Serine <=> Pyruvate. L-Serine <=> Pyruvate + Ammonia (R00220, EC 4.3.1.17, 4.3.1.19). Catalysed by L-serine dehydratase: SG1328; threonine dehydratase: threonine dehydratase.
  8-Amino-7-(carboxyamino)nonanoate <=> Dethiobiotin. 8-Amino-7-(carboxyamino)nonanoate + ATP <=> Dethiobiotin + ADP + Orthophosphate (R12934, EC 6.3.3.3). Catalysed by dethiobiotin synthetase: SG0906, SG1466.
  Decaprenol phosphate + UDP-N-acetyl-D-glucosamine <=> GlcNAc-pyrophosphoryldecaprenol. UDP-N-acetyl-D-glucosamine + Decaprenol phosphate <=> UMP + GlcNAc-pyrophosphoryldecaprenol (R12075, EC 2.7.8.35). Catalysed by UDP-GlcNAc:undecaprenyl-phosphate/decaprenyl-phosphate GlcNAc-1-phosphate transferase: SG2385.
  S-Adenosyl-L-methionine <=> S-Adenosyl-L-homocysteine. S-Adenosyl-L-methionine + DNA cytosine <=> S-Adenosyl-L-homocysteine + 5-Methylcytosine in DNA (R04858, EC 2.1.1.37). Catalysed by DNA (cytosine-5)-methyltransferase 1: SG0727.
  1D-myo-Inositol 3-phosphate <=> myo-Inositol. 1D-myo-Inositol 3-phosphate + H2O <=> myo-Inositol + Orthophosphate (R01187, EC 3.1.3.25). Catalysed by myo-inositol-1(or 4)-monophosphatase: SG1772.
  UDP-alpha-D-galactose <=> UDP-glucose. UDP-glucose <=> UDP-alpha-D-galactose (R00291, EC 5.1.3.2). Catalysed by UDP-glucose 4-epimerase: SG0897.
  sn-Glycerol 3-phosphate <=> 1-Acyl-sn-glycerol 3-phosphate. sn-Glycerol 3-phosphate + Acyl-CoA <=> 1-Acyl-sn-glycerol 3-phosphate + CoA (R00851, EC 2.3.1.15). Catalysed by glycerol-3-phosphate O-acyltransferase: SG2142.
  1-Acyl-sn-glycerol 3-phosphate <=> Phosphatidate. Phosphatidate + CoA <=> 1-Acyl-sn-glycerol 3-phosphate + Acyl-CoA (R02241, EC 2.3.1.51). Catalysed by 1-acyl-sn-glycerol-3-phosphate acyltransferase: SG0276.
  (S)-1-Pyrroline-5-carboxylate <=> L-Proline. L-Proline + NAD+ <=> (S)-1-Pyrroline-5-carboxylate + NADH + H+ (R01248, EC 1.5.1.2). Catalysed by pyrroline-5-carboxylate reductase: SG2028.
  5-(2-Hydroxyethyl)-4-methylthiazole <=> 4-Methyl-5-(2-phosphooxyethyl)thiazole. ATP + 5-(2-Hydroxyethyl)-4-methylthiazole <=> ADP + 4-Methyl-5-(2-phosphooxyethyl)thiazole (R04448, EC 2.7.1.50). Catalysed by hydroxyethylthiazole kinase: SG1739.
  1,6-Anhydro-N-acetyl-beta-muramate <=> N-Acetylmuramic acid 6-phosphate. ATP + 1,6-Anhydro-N-acetyl-beta-muramate + H2O <=> ADP + N-Acetylmuramic acid 6-phosphate (R12755, EC 2.7.1.170). Catalysed by anhydro-N-acetylmuramic acid kinase: SG1445.
  Succinate semialdehyde <=> Succinate. Succinate semialdehyde + NAD+ + H2O <=> Succinate + NADH + H+ (R00713, EC 1.2.1.16). Catalysed by succinate-semialdehyde dehydrogenase / glutarate-semialdehyde dehydrogenase: SG0164.
  Succinate semialdehyde <=> Succinate. Succinate semialdehyde + NADP+ + H2O <=> Succinate + NADPH + H+ (R00714, EC 1.2.1.16, 1.2.1.79). Catalysed by succinate-semialdehyde dehydrogenase / glutarate-semialdehyde dehydrogenase: SG0164.
  Prephenate <=> L-Arogenate. Oxaloacetate + L-Arogenate <=> L-Aspartate + Prephenate (R01731, EC 2.6.1.57). Catalysed by aromatic-amino-acid transaminase: SG2131.
  L-Arogenate <=> L-Phenylalanine. L-Arogenate <=> L-Phenylalanine + H2O + CO2 (R00691, EC 4.2.1.51). Catalysed by chorismate mutase / prephenate dehydratase: SG0580.
  D-Glucose 1-phosphate <=> D-Glucose 6-phosphate (R08639, EC 5.4.2.2). Catalysed by phosphoglucomutase: SG0866.
  UDP-glucuronate <=> UDP-D-galacturonate (R01385, EC 5.1.3.6). Catalysed by UDP-glucuronate 4-epimerase: SG1369.
  Ubiquinone + NADH + H+ => Ubiquinol + NAD+. Ubiquinone + NADH + H+ + 4 H+ <=> Ubiquinol + NAD+ + 4 H+ (R11945, EC 7.1.1.2). Catalysed by NADH-quinone oxidoreductase subunit A: SG1601; NADH-quinone oxidoreductase subunit B: SG1600; NADH-quinone oxidoreductase subunit E: SG1598; NADH-quinone oxidoreductase subunit F: SG1597; NADH-quinone oxidoreductase subunit G: SG1596; NADH-quinone oxidoreductase subunit H: SG1595; NADH-quinone oxidoreductase subunit I: SG1594; NADH-quinone oxidoreductase subunit J: SG1593; NADH-quinone oxidoreductase subunit K: SG1592; NADH-quinone oxidoreductase subunit L: SG1591; NADH-quinone oxidoreductase subunit M: SG1590; NADH-quinone oxidoreductase subunit N: SG1589; NADH-quinone oxidoreductase subunit C/D: SG1599.
  D-Ribose 5-phosphate <=> 5-Phospho-alpha-D-ribose 1-diphosphate. ATP + D-Ribose 5-phosphate <=> AMP + 5-Phospho-alpha-D-ribose 1-diphosphate (R01049, EC 2.7.6.1). Catalysed by ribose-phosphate pyrophosphokinase: SG1880.
  2-Oxoadipate <=> Glutaryl-CoA. 2-Oxoadipate + CoA + NAD+ <=> Glutaryl-CoA + CO2 + NADH + H+ (R01933, EC 1.2.1.-). Catalysed by dihydrolipoyl dehydrogenase: SG0469; 2-oxoglutarate dehydrogenase E2 component (dihydrolipoamide succinyltransferase): SG0877.
  Malonyl-[acyl-carrier protein] + Hexadecanoyl-[acp] <=> 3-Oxostearoyl-[acp]. Hexadecanoyl-[acp] + Malonyl-[acyl-carrier protein] <=> 3-Oxostearoyl-[acp] + Acyl-carrier protein + CO2 (R07762, EC 2.3.1.179, 2.3.1.41). Catalysed by 3-oxoacyl-[acyl-carrier-protein] synthase I: SG1623; 3-oxoacyl-[acyl-carrier-protein] synthase II: SG1062.
  3-Oxostearoyl-[acp] <=> (3R)-3-Hydroxyoctadecanoyl-[acyl-carrier protein]. 3-Oxostearoyl-[acp] + NADPH + H+ <=> (3R)-3-Hydroxyoctadecanoyl-[acyl-carrier protein] + NADP+ (R07763, EC 1.1.1.100). Catalysed by 3-oxoacyl-[acyl-carrier protein] reductase: SG1060.
  (3R)-3-Hydroxyoctadecanoyl-[acyl-carrier protein] <=> (2E)-Octadecenoyl-[acp]. (3R)-3-Hydroxyoctadecanoyl-[acyl-carrier protein] <=> (2E)-Octadecenoyl-[acp] + H2O (R07764, EC 2.3.1.-, 4.2.1.-). Catalysed by 3-hydroxyacyl-[acyl-carrier-protein] dehydratase: SG1932.
  (2E)-Octadecenoyl-[acp] <=> Octadecanoyl-[acyl-carrier protein]. (2E)-Octadecenoyl-[acp] + NADH + H+ <=> Octadecanoyl-[acyl-carrier protein] + NAD+ (R07765, EC 1.3.1.9). Catalysed by enoyl-[acyl-carrier protein] reductase I: SG1513.
  CoA <=> Acyl-carrier protein. CoA + Apo-[acyl-carrier protein] <=> Adenosine 3',5'-bisphosphate + Acyl-carrier protein (R01625, EC 2.7.8.7). Catalysed by holo-[acyl-carrier protein] synthase: SG1783.
